Microbial metabolism in diverse environments - Halanaeroarchaeum sulfurireducens HSR2
KEGG pathway hsu01120
Organism: Halanaeroarchaeum sulfurireducens HSR2 (Prokaryotes > Archaea > Methanobacteriota > Halanaeroarchaeum)
Projected from a reference pathway through KEGG orthologs, so not all of it need apply to this organism.
Class: Pathway map

F420 biosynthesis, archaea (module M00378, complete in this genome):
1. 5-Amino-6-(1-D-ribitylamino)uracil <=> 5-Amino-5-(4-hydroxybenzyl)-6-(D-ribitylimino)-5,6-dihydrouracil. 5-Amino-6-(1-D-ribitylamino)uracil + L-Tyrosine + S-Adenosyl-L-methionine <=> 5-Amino-5-(4-hydroxybenzyl)-6-(D-ribitylimino)-5,6-dihydrouracil + Iminoglycine + L-Methionine + 5'-Deoxyadenosine (R12161, EC 2.5.1.147). Catalysed by 5-amino-6-(D-ribitylamino)uracil---L-tyrosine 4-hydroxyphenyl transferase: HLASF_1952.
2. 5-Amino-5-(4-hydroxybenzyl)-6-(D-ribitylimino)-5,6-dihydrouracil <=> 7,8-Didemethyl-8-hydroxy-5-deazariboflavin. 5-Amino-5-(4-hydroxybenzyl)-6-(D-ribitylimino)-5,6-dihydrouracil + S-Adenosyl-L-methionine <=> 7,8-Didemethyl-8-hydroxy-5-deazariboflavin + Ammonia + L-Methionine + 5'-Deoxyadenosine (R12162, EC 4.3.1.32). Catalysed by 7,8-didemethyl-8-hydroxy-5-deazariboflavin synthase: HLASF_1950.
3. New starting compound: (2S)-2-Phospholactate <=> (2S)-Lactyl-2-diphospho-5'-guanosine. (2S)-2-Phospholactate + GTP <=> (2S)-Lactyl-2-diphospho-5'-guanosine + Diphosphate (R09397, EC 2.7.7.68). Catalysed by 2-phospho-L-lactate/phosphoenolpyruvate guanylyltransferase: HLASF_1949.
4. (2S)-Lactyl-2-diphospho-5'-guanosine + 7,8-Didemethyl-8-hydroxy-5-deazariboflavin <=> Coenzyme F420-0. 7,8-Didemethyl-8-hydroxy-5-deazariboflavin + (2S)-Lactyl-2-diphospho-5'-guanosine <=> Coenzyme F420-0 + GMP (R09398, EC 2.7.8.28). Catalysed by LPPG:FO 2-phospho-L-lactate transferase: HLASF_1691.
5. Coenzyme F420-0 <=> Coenzyme F420-1. Coenzyme F420-0 + GTP + L-Glutamate <=> Coenzyme F420-1 + GDP + Orthophosphate (R09399, EC 6.3.2.31). Catalysed by coenzyme F420-0:L-glutamate ligase / coenzyme F420-1:gamma-L-glutamate ligase: HLASF_0415, HLASF_1128.
6. Coenzyme F420-1 <=> Coenzyme F420. Coenzyme F420-1 + GTP + L-Glutamate <=> Coenzyme F420 + GDP + Orthophosphate (R09400, EC 6.3.2.34). Catalysed by coenzyme F420-0:L-glutamate ligase / coenzyme F420-1:gamma-L-glutamate ligase: HLASF_0415, HLASF_1128.

Reductive citrate cycle (Arnon-Buchanan cycle) (module M00173, partly present):
1. Acetyl-CoA <=> Pyruvate. 2 Reduced ferredoxin + Acetyl-CoA + CO2 + 2 H+ <=> 2 Oxidized ferredoxin + Pyruvate + CoA (R01196, EC 1.2.7.1, 1.2.7.11). Catalysed by pyruvate ferredoxin oxidoreductase alpha subunit: porA1 (HLASF_0493), korA (HLASF_1469); pyruvate ferredoxin oxidoreductase beta subunit: porB1 (HLASF_0492), korB (HLASF_1470); pyruvate ferredoxin oxidoreductase delta subunit: porD (HLASF_0494); pyruvate ferredoxin oxidoreductase gamma subunit: porG (HLASF_0495); 2-oxoglutarate/2-oxoacid ferredoxin oxidoreductase subunit alpha: porA2 (HLASF_0748); 2-oxoglutarate/2-oxoacid ferredoxin oxidoreductase subunit beta: porB2 (HLASF_0747).
2. Pyruvate <=> Phosphoenolpyruvate. ATP + Pyruvate + H2O <=> AMP + Phosphoenolpyruvate + Orthophosphate (R00199, EC 2.7.9.2). Catalysed by pyruvate, water dikinase: ppsA (HLASF_0643).
3. Phosphoenolpyruvate <=> Oxaloacetate. Reaction R00345. No gene is listed for this step.
4. Oxaloacetate <=> (S)-Malate. (S)-Malate + NAD+ <=> Oxaloacetate + NADH + H+ (R00342, EC 1.1.1.37). Catalysed by malate dehydrogenase: mdhA (HLASF_0041).
5. (S)-Malate <=> Fumarate. (S)-Malate <=> Fumarate + H2O (R01082, EC 4.2.1.2). Catalysed by fumarate hydratase, class II: fumC (HLASF_1088).
6. Fumarate <=> Succinate. Quinone + Succinate <=> Hydroquinone + Fumarate (R02164, EC 1.3.5.1). Catalysed by succinate dehydrogenase flavoprotein subunit: sdhA (HLASF_1579); succinate dehydrogenase iron-sulfur subunit: sdhB (HLASF_1578); succinate dehydrogenase cytochrome b subunit: sdhC (HLASF_1576); succinate dehydrogenase membrane anchor subunit: sdhD (HLASF_1577).
7. Succinate <=> Succinyl-CoA. ATP + Succinate + CoA <=> ADP + Orthophosphate + Succinyl-CoA (R00405, EC 6.2.1.5). Catalysed by succinyl-CoA synthetase alpha subunit: sucD (HLASF_1700); succinyl-CoA synthetase beta subunit: sucC (HLASF_1699).
8. Succinyl-CoA <=> 2-Oxoglutarate. 2 Reduced ferredoxin + Succinyl-CoA + CO2 + 2 H+ <=> 2 Oxidized ferredoxin + 2-Oxoglutarate + CoA (R01197, EC 1.2.7.11, 1.2.7.3). Catalysed by 2-oxoglutarate/2-oxoacid ferredoxin oxidoreductase subunit alpha: porA2; 2-oxoglutarate/2-oxoacid ferredoxin oxidoreductase subunit beta: porB2.
9. 2-Oxoglutarate <=> Isocitrate. Isocitrate + NADP+ <=> 2-Oxoglutarate + CO2 + NADPH + H+ (R00267, EC 1.1.1.42). Catalysed by isocitrate dehydrogenase: icd (HLASF_1921).
10. Isocitrate <=> cis-Aconitate. Isocitrate <=> cis-Aconitate + H2O (R01900, EC 4.2.1.3). Catalysed by aconitate hydratase: acnA (HLASF_0248).
11. cis-Aconitate <=> Citrate. Citrate <=> cis-Aconitate + H2O (R01325, EC 4.2.1.3). Catalysed by aconitate hydratase: acnA.
12. Citrate <=> (3S)-Citryl-CoA. Reaction R01322. No gene is listed for this step.
13. (3S)-Citryl-CoA <=> Oxaloacetate + Acetyl-CoA. Reaction R00354. No gene is listed for this step.

Methylaspartate cycle (module M00740, partly present):
1. Oxaloacetate + Acetyl-CoA <=> Citrate. Citrate + CoA <=> Acetyl-CoA + H2O + Oxaloacetate (R00351, EC 2.3.3.1). Catalysed by citrate synthase: gltA2 (HLASF_0233), citZ (HLASF_1099).
2. Citrate <=> cis-Aconitate. Reaction R01325 (acnA), as in step 11 of module M00173.
3. cis-Aconitate <=> Isocitrate. Reaction R01900 (acnA), as in step 10 of module M00173.
4. Isocitrate <=> Oxalosuccinate. Isocitrate + NADP+ <=> Oxalosuccinate + NADPH + H+ (R01899, EC 1.1.1.42). Catalysed by isocitrate dehydrogenase: icd.
5. Oxalosuccinate <=> 2-Oxoglutarate. Oxalosuccinate <=> 2-Oxoglutarate + CO2 (R00268, EC 1.1.1.42). Catalysed by isocitrate dehydrogenase: icd.
6. 2-Oxoglutarate <=> L-Glutamate. L-Glutamate + NADP+ + H2O <=> 2-Oxoglutarate + Ammonia + NADPH + H+ (R00248, EC 1.4.1.3). Catalysed by glutamate dehydrogenase (NAD(P)+): gdhA1 (HLASF_0491), gdhA2 (HLASF_1244).
7. L-Glutamate <=> L-threo-3-Methylaspartate. Reaction R00262. No gene is listed for this step.
8. L-threo-3-Methylaspartate <=> Mesaconate. Reaction R03696. No gene is listed for this step.
9. Mesaconate <=> 2-Methylfumaryl-CoA. Reaction R10904. No gene is listed for this step.
10. 2-Methylfumaryl-CoA <=> L-erythro-3-Methylmalyl-CoA. Reaction R05076. No gene is listed for this step.
11. L-erythro-3-Methylmalyl-CoA <=> Glyoxylate. Reaction R00934. No gene is listed for this step.
12. Glyoxylate + Acetyl-CoA <=> L-Malyl-CoA. L-Malyl-CoA <=> Acetyl-CoA + Glyoxylate (R00473, EC 4.1.3.24). Catalysed by bifunctional (S)-malyl-CoA lyase/thioesterase: aceB (HLASF_2007).
13. L-Malyl-CoA <=> (S)-Malate. L-Malyl-CoA + H2O <=> (S)-Malate + CoA (R10612, EC 3.1.2.30). Catalysed by bifunctional (S)-malyl-CoA lyase/thioesterase: aceB.
14. (S)-Malate <=> Oxaloacetate. Reaction R00342 (mdhA), as in step 4 of module M00173.

Reductive pentose phosphate cycle (Calvin cycle) (module M00165, partly present):
1. CO2 + D-Ribulose 1,5-bisphosphate <=> 3-Phospho-D-glycerate. D-Ribulose 1,5-bisphosphate + CO2 + H2O <=> 2 3-Phospho-D-glycerate (R00024, EC 4.1.1.39). Catalysed by ribulose-bisphosphate carboxylase large chain: rbcL (HLASF_1219).
2. 3-Phospho-D-glycerate <=> 3-Phospho-D-glyceroyl phosphate. ATP + 3-Phospho-D-glycerate <=> ADP + 3-Phospho-D-glyceroyl phosphate (R01512, EC 2.7.2.3). Catalysed by phosphoglycerate kinase: pgk (HLASF_1630).
3. 3-Phospho-D-glyceroyl phosphate <=> D-Glyceraldehyde 3-phosphate. D-Glyceraldehyde 3-phosphate + Orthophosphate + NAD+ <=> 3-Phospho-D-glyceroyl phosphate + NADH + H+ (R01061, EC 1.2.1.59). Catalysed by glyceraldehyde-3-phosphate dehydrogenase (NAD(P)+) (phosphorylating): gapB (HLASF_0350). Alternatively: D-Glyceraldehyde 3-phosphate + Orthophosphate + NADP+ <=> 3-Phospho-D-glyceroyl phosphate + NADPH + H+ (R01063, EC 1.2.1.59). Catalysed by glyceraldehyde-3-phosphate dehydrogenase (NAD(P)+) (phosphorylating): gapB.
4. D-Glyceraldehyde 3-phosphate <=> Glycerone phosphate (R01015, EC 5.3.1.1). Catalysed by triosephosphate isomerase (TIM): tpiA (HLASF_1552).
5. D-Glyceraldehyde 3-phosphate + Glycerone phosphate <=> D-Fructose 1,6-bisphosphate. D-Fructose 1,6-bisphosphate <=> Glycerone phosphate + D-Glyceraldehyde 3-phosphate (R01068, EC 4.1.2.13). Catalysed by fructose-bisphosphate aldolase, class I: fba2 (HLASF_1221); fructose-bisphosphate aldolase / 2-amino-3,7-dideoxy-D-threo-hept-6-ulosonate synthase: fba1 (HLASF_0623).
6. D-Fructose 1,6-bisphosphate <=> D-Fructose 6-phosphate. D-Fructose 1,6-bisphosphate + H2O <=> D-Fructose 6-phosphate + Orthophosphate (R00762, EC 3.1.3.11). Catalysed by fructose-1,6-bisphosphatase I: fbp (HLASF_1220).
7. D-Fructose 6-phosphate + D-Glyceraldehyde 3-phosphate <=> D-Erythrose 4-phosphate + D-Xylulose 5-phosphate. Reaction R01067. No gene is listed for this step.
8. D-Erythrose 4-phosphate + Glycerone phosphate <=> Sedoheptulose 1,7-bisphosphate. Sedoheptulose 1,7-bisphosphate <=> Glycerone phosphate + D-Erythrose 4-phosphate (R01829, EC 4.1.2.13). Catalysed by fructose-bisphosphate aldolase, class I: fba2.
9. From the product of step 7: D-Erythrose 4-phosphate + D-Fructose 6-phosphate <=> Sedoheptulose 7-phosphate + D-Glyceraldehyde 3-phosphate. Reaction R08575. No gene is listed for this step.
10. From the product of step 8: Sedoheptulose 1,7-bisphosphate <=> Sedoheptulose 7-phosphate. Reaction R01845. No gene is listed for this step.
11. Sedoheptulose 7-phosphate + D-Glyceraldehyde 3-phosphate <=> D-Ribose 5-phosphate + D-Xylulose 5-phosphate. Reaction R01641. No gene is listed for this step.
12. D-Ribose 5-phosphate <=> D-Ribulose 5-phosphate (R01056, EC 5.3.1.6). Catalysed by ribose 5-phosphate isomerase A: rpiA (HLASF_2076).
13. From the product of step 11: D-Xylulose 5-phosphate <=> D-Ribulose 5-phosphate. Reaction R01529. No gene is listed for this step.
14. D-Ribulose 5-phosphate <=> D-Ribulose 1,5-bisphosphate. Reaction R01523. No gene is listed for this step.

Formaldehyde assimilation, serine pathway (module M00346, partly present):
1. Glycine <=> L-Serine. 5,10-Methylenetetrahydrofolate + Glycine + H2O <=> Tetrahydrofolate + L-Serine (R00945, EC 2.1.2.1). Catalysed by glycine hydroxymethyltransferase: glyA (HLASF_1391).
2. L-Serine <=> Hydroxypyruvate. L-Serine + Glyoxylate <=> Hydroxypyruvate + Glycine (R00588, EC 2.6.1.45). Catalysed by alanine-glyoxylate transaminase / serine-glyoxylate transaminase / serine-pyruvate transaminase: HLASF_1671.
3. Hydroxypyruvate <=> D-Glycerate. Reaction R01388. No gene is listed for this step.
4. D-Glycerate <=> 2-Phospho-D-glycerate. D-Glycerate + ATP <=> 2-Phospho-D-glycerate + ADP (R08572, EC 2.7.1.165). Catalysed by glycerate 2-kinase: gckA (HLASF_0663).
5. 2-Phospho-D-glycerate <=> Phosphoenolpyruvate. 2-Phospho-D-glycerate <=> Phosphoenolpyruvate + H2O (R00658, EC 4.2.1.11). Catalysed by enolase 1/2/3: eno (HLASF_1455).
6. Phosphoenolpyruvate <=> Oxaloacetate. Reaction R00345. No gene is listed for this step.
7. Oxaloacetate <=> (S)-Malate. Reaction R00342 (mdhA), as in step 4 of module M00173.
8. (S)-Malate <=> L-Malyl-CoA. Reaction R01256. No gene is listed for this step.
9. L-Malyl-CoA <=> Glyoxylate. Reaction R00473 (aceB), as in step 12 of module M00740.
10. Glyoxylate <=> Glycine. Reaction R00588 (HLASF_1671), as in step 2 of module M00346.

Methylcitrate cycle (module M00982, partly present):
1. Oxaloacetate + Propanoyl-CoA <=> 2-Methylcitrate. Reaction R00931. No gene is listed for this step.
2. 2-Methylcitrate <=> 2-Methyl-trans-aconitate. Reaction R11263. No gene is listed for this step.
3. 2-Methyl-trans-aconitate <=> (Z)-But-2-ene-1,2,3-tricarboxylate. Reaction R11264. No gene is listed for this step.
Alternative to steps 2-3: 2-Methylcitrate <=> (Z)-But-2-ene-1,2,3-tricarboxylate. 2-Methylcitrate <=> (Z)-But-2-ene-1,2,3-tricarboxylate + H2O (R04424, EC 4.2.1.79). Catalysed by 2-methylcitrate dehydratase: prpD (HLASF_1097).
4. (Z)-But-2-ene-1,2,3-tricarboxylate <=> (2S,3R)-3-Hydroxybutane-1,2,3-tricarboxylate. (2S,3R)-3-Hydroxybutane-1,2,3-tricarboxylate <=> (Z)-But-2-ene-1,2,3-tricarboxylate + H2O (R04425, EC 4.2.1.99). Catalysed by aconitate hydratase A / 2-methylisocitrate dehydratase: acnA.
5. (2S,3R)-3-Hydroxybutane-1,2,3-tricarboxylate <=> Succinate. (2S,3R)-3-Hydroxybutane-1,2,3-tricarboxylate <=> Pyruvate + Succinate (R00409, EC 4.1.3.30). Catalysed by isocitrate/methylisocitrate lyase: aceA (HLASF_2006).
6. Succinate <=> Fumarate. Reaction R02164 (sdhA, sdhB, sdhC, sdhD), as in step 6 of module M00173.
7. Fumarate <=> (S)-Malate. Reaction R01082 (fumC), as in step 5 of module M00173.
8. (S)-Malate <=> Oxaloacetate. Reaction R00342 (mdhA), as in step 4 of module M00173.

Pentose phosphate pathway, oxidative phase, glucose-6P => ribulose-5P (module M00006, partly present):
1. beta-D-Glucose 6-phosphate <=> D-Glucono-1,5-lactone 6-phosphate. beta-D-Glucose 6-phosphate + NAD+ <=> D-Glucono-1,5-lactone 6-phosphate + NADH + H+ (R10907, EC 1.1.1.388). Catalysed by NAD+ dependent glucose-6-phosphate dehydrogenase: HLASF_0479.
2. D-Glucono-1,5-lactone 6-phosphate <=> 6-Phospho-D-gluconate. Reaction R02035. No gene is listed for this step.
3. 6-Phospho-D-gluconate <=> D-Ribulose 5-phosphate. 6-Phospho-D-gluconate + NADP+ <=> D-Ribulose 5-phosphate + CO2 + NADPH + H+ (R01528, EC 1.1.1.44). Catalysed by 6-phosphogluconate dehydrogenase: gndA (HLASF_0275). Alternatively: 6-Phospho-D-gluconate + NAD+ <=> D-Ribulose 5-phosphate + CO2 + NADH + H+ (R10221, EC 1.1.1.343). Catalysed by 6-phosphogluconate dehydrogenase: gndA.

Further reactions:
Acetyl-CoA <=> Malonyl-CoA. ATP + Acetyl-CoA + HCO3- <=> ADP + Orthophosphate + Malonyl-CoA (R00742, EC 6.4.1.2). Catalysed by acetyl-CoA/propionyl-CoA/long-chain acyl-CoA carboxylase, biotin carboxylase, biotin carboxyl carrier protein: accC (HLASF_1696); acetyl-CoA/propionyl-CoA carboxylase carboxyl transferase subunit: accD (HLASF_1698).
Propanoyl-CoA <=> (S)-Methylmalonyl-CoA. ATP + Propanoyl-CoA + HCO3- <=> ADP + Orthophosphate + (S)-Methylmalonyl-CoA (R01859, EC 6.4.1.3). Catalysed by acetyl-CoA/propionyl-CoA/long-chain acyl-CoA carboxylase, biotin carboxylase, biotin carboxyl carrier protein: accC; acetyl-CoA/propionyl-CoA carboxylase carboxyl transferase subunit: accD.
Acetoacetyl-CoA <=> Acetyl-CoA. 2 Acetyl-CoA <=> CoA + Acetoacetyl-CoA (R00238, EC 2.3.1.9). Catalysed by acetyl-CoA C-acetyltransferase: acaB (HLASF_1338).
(S)-2-Hydroxyglutarate <=> 2-Oxoglutarate. (S)-2-Hydroxyglutarate + Quinone <=> 2-Oxoglutarate + Hydroquinone (R12217, EC 1.1.5.13). Catalysed by (S)-2-hydroxyglutarate dehydrogenase: HLASF_1191.
D-Fructose 6-phosphate <=> alpha-D-Glucose 6-phosphate. alpha-D-Glucose 6-phosphate <=> D-Fructose 6-phosphate (R13199, EC 5.3.1.9). Catalysed by glucose-6-phosphate isomerase: pgi (HLASF_0179).
alpha-D-Glucose 6-phosphate <=> beta-D-Glucose 6-phosphate (R02739, EC 5.3.1.9). Catalysed by glucose-6-phosphate isomerase: pgi.
5-Formyl-5,6,7,8-tetrahydromethanopterin <=> 5,10-Methenyltetrahydromethanopterin. 5,10-Methenyltetrahydromethanopterin + H2O <=> 5-Formyl-5,6,7,8-tetrahydromethanopterin + H+ (R03464, EC 3.5.4.27). Catalysed by methenyltetrahydromethanopterin cyclohydrolase: HLASF_1805.
5,10-Methylenetetrahydromethanopterin <=> 5-Methyl-5,6,7,8-tetrahydromethanopterin. 5,10-Methylenetetrahydromethanopterin + Reduced coenzyme F420 <=> 5-Methyl-5,6,7,8-tetrahydromethanopterin + Coenzyme F420 (R04464, EC 1.5.98.2). Catalysed by 5,10-methylenetetrahydromethanopterin reductase: mer (HLASF_0416).
Acetate <=> Acetyl-CoA. ATP + Acetate + CoA <=> AMP + Diphosphate + Acetyl-CoA (R00235, EC 6.2.1.1). Catalysed by acetyl-CoA synthetase: acs1 (HLASF_0398), acs2 (HLASF_0400).
Formate + Tetrahydrofolate <=> 10-Formyltetrahydrofolate. Tetrahydrofolate + Formate + ATP <=> ADP + Orthophosphate + 10-Formyltetrahydrofolate (R00943, EC 6.3.4.3). Catalysed by formate--tetrahydrofolate ligase: HLASF_2049.
10-Formyltetrahydrofolate <=> 5,10-Methenyltetrahydrofolate. 5,10-Methenyltetrahydrofolate + H2O <=> 10-Formyltetrahydrofolate + H+ (R01655, EC 3.5.4.9). Catalysed by methylenetetrahydrofolate dehydrogenase (NADP+) / methenyltetrahydrofolate cyclohydrolase: folD (HLASF_1392).
5,10-Methenyltetrahydrofolate <=> 5,10-Methylenetetrahydrofolate. 5,10-Methylenetetrahydrofolate + NADP+ <=> 5,10-Methenyltetrahydrofolate + NADPH (R01220, EC 1.5.1.5). Catalysed by methylenetetrahydrofolate dehydrogenase (NADP+) / methenyltetrahydrofolate cyclohydrolase: folD.
(2R)-3-Sulfolactate <=> 3-Sulfopyruvate. (2R)-3-Sulfolactate + NAD+ <=> 3-Sulfopyruvate + NADH + H+ (R07136, EC 1.1.1.37). Catalysed by malate dehydrogenase: mdhA.
D-Glyceraldehyde <=> D-Glycerate. D-Glyceraldehyde + H2O + Oxidized ferredoxin <=> D-Glycerate + H+ + Reduced ferredoxin (R08571, EC 1.2.7.5). Catalysed by aldehyde:ferredoxin oxidoreductase: HLASF_1815, HLASF_1831, HLASF_1957.
L-Aspartate <=> 4-Phospho-L-aspartate. ATP + L-Aspartate <=> ADP + 4-Phospho-L-aspartate (R00480, EC 2.7.2.4). Catalysed by aspartate kinase: lysC1 (HLASF_0007).
4-Phospho-L-aspartate <=> L-Aspartate 4-semialdehyde. L-Aspartate 4-semialdehyde + Orthophosphate + NADP+ <=> 4-Phospho-L-aspartate + NADPH + H+ (R02291, EC 1.2.1.11). Catalysed by aspartate-semialdehyde dehydrogenase: asd (HLASF_1685).
(S)-Malate <=> Pyruvate + CO2. (S)-Malate + NADP+ <=> Pyruvate + CO2 + NADPH + H+ (R00216, EC 1.1.1.40). Catalysed by malate dehydrogenase (oxaloacetate-decarboxylating)(NADP+): HLASF_1723.
3'-Phosphoadenylyl sulfate <=> Sulfite. Thioredoxin + 3'-Phosphoadenylyl sulfate <=> Thioredoxin disulfide + Sulfite + Adenosine 3',5'-bisphosphate (R02021, EC 1.8.4.8). Catalysed by phosphoadenosine phosphosulfate reductase: HLASF_1540.
Acetate <=> Acetyl-CoA. ATP + Acetate + CoA <=> ADP + Acetyl-CoA + Orthophosphate (R00229, EC 6.2.1.13). Catalysed by acetate---CoA ligase (ADP-forming): HLASF_1340.
Succinate <=> Succinyl-CoA. Succinyl-CoA + Acetate <=> Acetyl-CoA + Succinate (R10343, EC 2.8.3.18). Catalysed by succinyl-CoA:acetate CoA-transferase: HLASF_2086.
Pyruvate <=> Phosphoenolpyruvate. ATP + Pyruvate <=> ADP + Phosphoenolpyruvate (R00200, EC 2.7.1.40). Catalysed by pyruvate kinase: pykF (HLASF_0639).
Phosphoenolpyruvate <=> Enolpyruvoyl-2-diphospho-5'-guanosine. Phosphoenolpyruvate + GTP <=> Enolpyruvoyl-2-diphospho-5'-guanosine + Diphosphate (R12646, EC 2.7.7.105). Catalysed by 2-phospho-L-lactate/phosphoenolpyruvate guanylyltransferase: HLASF_1949.
Enolpyruvoyl-2-diphospho-5'-guanosine + 7,8-Didemethyl-8-hydroxy-5-deazariboflavin <=> Dehydro coenzyme F420-0. Enolpyruvoyl-2-diphospho-5'-guanosine + 7,8-Didemethyl-8-hydroxy-5-deazariboflavin <=> GMP + Dehydro coenzyme F420-0 (R12648, EC 2.7.8.28). Catalysed by LPPG:FO 2-phospho-L-lactate transferase: HLASF_1691.
Pyruvate <=> Acetyl-CoA. Pyruvate + CoA + NAD+ <=> Acetyl-CoA + CO2 + NADH + H+ (R00209, EC 1.2.1.104). Catalysed by dihydrolipoyl dehydrogenase: lpdA2 (HLASF_2033).
L-Glutamate <=> L-Glutamine. 2 L-Glutamate + 2 Oxidized ferredoxin <=> L-Glutamine + 2-Oxoglutarate + 2 Reduced ferredoxin + 2 H+ (R00021, EC 1.4.7.1). Catalysed by glutamate synthase (ferredoxin): gltA1 (HLASF_0085).
L-Glutamate <=> 2-Oxoglutarate. L-Glutamate + NAD+ + H2O <=> 2-Oxoglutarate + Ammonia + NADH + H+ (R00243, EC 1.4.1.3). Catalysed by glutamate dehydrogenase (NAD(P)+): gdhA1, gdhA2.
2-Oxoglutarate <=> Succinyl-CoA. 2-Oxoglutarate + CoA + NAD+ <=> Succinyl-CoA + CO2 + NADH + H+ (R08549, EC 1.2.1.105). Catalysed by dihydrolipoyl dehydrogenase: lpdA2.
4-Aminobutanoate <=> Succinate semialdehyde. 4-Aminobutanoate + 2-Oxoglutarate <=> Succinate semialdehyde + L-Glutamate (R01648, EC 2.6.1.19). Catalysed by 4-aminobutyrate aminotransferase: gabT (HLASF_1398).
L-Glutamate <=> L-Glutamyl-tRNA(Glu). tRNA(Glu) + L-Glutamate + ATP <=> L-Glutamyl-tRNA(Glu) + Diphosphate + AMP (R05578, EC 6.1.1.17). Catalysed by glutamyl-tRNA synthetase: gltX (HLASF_1446).
L-Glutamyl-tRNA(Glu) <=> (S)-4-Amino-5-oxopentanoate. L-Glutamyl-tRNA(Glu) + NADPH + H+ <=> (S)-4-Amino-5-oxopentanoate + tRNA(Glu) + NADP+ (R04109, EC 1.2.1.70). Catalysed by glutamyl-tRNA reductase: hemA (HLASF_1848).
(S)-4-Amino-5-oxopentanoate <=> 5-Aminolevulinate. 5-Aminolevulinate <=> (S)-4-Amino-5-oxopentanoate (R02272, EC 5.4.3.8). Catalysed by glutamate-1-semialdehyde 2,1-aminomutase: hemL (HLASF_0077).
5-Aminolevulinate <=> Porphobilinogen. 2 5-Aminolevulinate <=> Porphobilinogen + 2 H2O (R00036, EC 4.2.1.24). Catalysed by porphobilinogen synthase: hemB (HLASF_0087).
Porphobilinogen <=> Hydroxymethylbilane. 4 Porphobilinogen + H2O <=> Hydroxymethylbilane + 4 Ammonia (R00084, EC 2.5.1.61). Catalysed by hydroxymethylbilane synthase: hemC (HLASF_0075).
Hydroxymethylbilane <=> Uroporphyrinogen III. Hydroxymethylbilane <=> Uroporphyrinogen III + H2O (R03165, EC 4.2.1.75). Catalysed by uroporphyrinogen-III synthase: hemD (HLASF_0074).
Isocitrate <=> Glyoxylate. Isocitrate <=> Succinate + Glyoxylate (R00479, EC 4.1.3.1). Catalysed by isocitrate/methylisocitrate lyase: aceA.
3-Phospho-D-glycerate <=> 3-Phosphonooxypyruvate. 3-Phospho-D-glycerate + NAD+ <=> 3-Phosphonooxypyruvate + NADH + H+ (R01513, EC 1.1.1.95). Catalysed by D-3-phosphoglycerate dehydrogenase / 2-oxoglutarate reductase: serA2 (HLASF_2150).
D-Ribose 5-phosphate <=> 5-Phospho-alpha-D-ribose 1-diphosphate. ATP + D-Ribose 5-phosphate <=> AMP + 5-Phospho-alpha-D-ribose 1-diphosphate (R01049, EC 2.7.6.1). Catalysed by ribose-phosphate pyrophosphokinase: prsA (HLASF_0142).
L-Serine <=> O-Acetyl-L-serine. L-Serine + Acetyl-CoA <=> O-Acetyl-L-serine + CoA (R00586, EC 2.3.1.30). Catalysed by serine O-acetyltransferase: cysE (HLASF_1290).
Hydrogen sulfide + O-Acetyl-L-serine <=> Acetate + L-Cysteine. O-Acetyl-L-serine + Hydrogen sulfide <=> L-Cysteine + Acetate (R00897, EC 2.5.1.47). Catalysed by cysteine synthase: cysK (HLASF_1291).
L-Serine <=> 5,10-Methylenetetrahydromethanopterin. L-Serine + 5,6,7,8-Tetrahydromethanopterin <=> 5,10-Methylenetetrahydromethanopterin + Glycine + H2O (R09099, EC 2.1.2.1). Catalysed by glycine hydroxymethyltransferase: glyA.
2-Phospho-D-glycerate <=> 3-Phospho-D-glycerate (R01518, EC 5.4.2.12). Catalysed by 2,3-bisphosphoglycerate-independent phosphoglycerate mutase: gpmI (HLASF_1926).
alpha-D-Glucose 6-phosphate <=> beta-D-Fructose 6-phosphate (R02740, EC 5.3.1.9). Catalysed by glucose-6-phosphate isomerase: pgi.
4-Hydroxybenzoate <=> Phenol. 4-Hydroxybenzoate <=> Phenol + CO2 (R01238, EC 4.1.1.61). Catalysed by flavin prenyltransferase: ubiX (HLASF_0832).
L-Aspartate 4-semialdehyde <=> (2S,4S)-4-Hydroxy-2,3,4,5-tetrahydrodipicolinate. L-Aspartate 4-semialdehyde + Pyruvate <=> (2S,4S)-4-Hydroxy-2,3,4,5-tetrahydrodipicolinate + H2O (R10147, EC 4.3.3.7). Catalysed by 4-hydroxy-tetrahydrodipicolinate synthase: dapA (HLASF_0718).
Ammonia <=> L-Glutamine. ATP + L-Glutamate + Ammonia <=> ADP + Orthophosphate + L-Glutamine (R00253, EC 6.3.1.2). Catalysed by glutamine synthetase: glnA1 (HLASF_0083), glnA2 (HLASF_2011).
Acrylic acid <=> Propenoyl-CoA. Acetyl-CoA + Acrylic acid <=> Acetate + Propenoyl-CoA (R05509, EC 2.8.3.12). Catalysed by glutaconate CoA-transferase, subunit A: HLASF_0841; glutaconate CoA-transferase, subunit B: HLASF_0842.
Sulfite <=> Sulfate. Sulfite + Quinone + H2O <=> Sulfate + Hydroquinone (R11487, EC 1.8.5.6). Catalysed by sulfite dehydrogenase (quinone) subunit SoeB: HLASF_0695.
Hydrogen sulfide <=> Polysulfide. n Hydrogen sulfide + n Quinone <=> Polysulfide + n Hydroquinone (R10152, EC 1.8.5.4). Catalysed by sulfide:quinone oxidoreductase: HLASF_2104.
Hydrogen sulfide <=> Sulfur. Hydrogen sulfide + NAD+ <=> Sulfur + NADH + H+ (R10419, EC 1.8.1.18). Catalysed by CoA-dependent NAD(P)H sulfur oxidoreductase: HLASF_1265.
Hydrogen sulfide <=> Sulfur. Hydrogen sulfide + NADP+ <=> Sulfur + NADPH + H+ (R10438, EC 1.8.1.18). Catalysed by CoA-dependent NAD(P)H sulfur oxidoreductase: HLASF_1265.
Thiosulfate <=> Hydrogen sulfide. Thiosulfate + Menaquinol <=> Sulfite + Hydrogen sulfide + Menaquinone (R10149, EC 1.8.5.5). Catalysed by thiosulfate reductase / polysulfide reductase chain A: HLASF_1287.
Carbamoyl phosphate <=> Ammonia + CO2. ATP + Ammonia + HCO3- <=> ADP + Carbamoyl phosphate + H2O (R00150, EC 2.7.2.2). Catalysed by carbamate kinase: arcC (HLASF_0795).
D-Glucose 1-phosphate <=> UDP-glucose. UTP + D-Glucose 1-phosphate <=> Diphosphate + UDP-glucose (R00289, EC 2.7.7.9). Catalysed by UTP--glucose-1-phosphate uridylyltransferase: galU (HLASF_0942).
UDP-glucose <=> UDP-glucuronate. UDP-glucose + H2O + 2 NAD+ <=> UDP-glucuronate + 2 NADH + 2 H+ (R00286, EC 1.1.1.22). Catalysed by UDPglucose 6-dehydrogenase: ugd2 (HLASF_1553).
O-Phospho-L-serine <=> L-Serine. O-Phospho-L-serine + H2O <=> L-Serine + Orthophosphate (R00582, EC 3.1.3.3). Catalysed by phosphoserine phosphatase: pspH2 (HLASF_2151).
Ethanol <=> Acetaldehyde. Ethanol + NAD+ <=> Acetaldehyde + NADH + H+ (R00754, EC 1.1.1.1). Catalysed by alcohol dehydrogenase, propanol-preferring: HLASF_1722.
D-Fructose <=> D-Fructose 1-phosphate. ATP + D-Fructose <=> ADP + D-Fructose 1-phosphate (R00866, EC 2.7.1.3). Catalysed by ketohexokinase: HLASF_1194.
D-Fructose 1-phosphate <=> Glycerone phosphate. D-Fructose 1-phosphate <=> Glycerone phosphate + D-Glyceraldehyde (R02568, EC 4.1.2.13). Catalysed by fructose-bisphosphate aldolase, class I: fba2; fructose-bisphosphate aldolase / 2-amino-3,7-dideoxy-D-threo-hept-6-ulosonate synthase: fba1.
D-Glucose 1-phosphate <=> alpha-D-Glucose 6-phosphate (R00959, EC 5.4.2.2). Catalysed by phosphomannomutase / phosphoglucomutase: pmu1 (HLASF_0143).
Benzoyl phosphate <=> Benzoate. Benzoyl phosphate + H2O <=> Benzoate + Orthophosphate (R01421, EC 3.6.1.7). Catalysed by acylphosphatase: acyP (HLASF_1606).
L-Homoserine <=> O-Phospho-L-homoserine. ATP + L-Homoserine <=> ADP + O-Phospho-L-homoserine (R01771, EC 2.7.1.39). Catalysed by homoserine kinase: thrB (HLASF_1865).
O-Phospho-L-homoserine <=> L-Threonine. O-Phospho-L-homoserine + H2O <=> L-Threonine + Orthophosphate (R01466, EC 4.2.3.1). Catalysed by threonine synthase: thrC1 (HLASF_0792), thrC2 (HLASF_2142).
L-Threonine <=> Glycine. L-Threonine <=> Glycine + Acetaldehyde (R00751, EC 4.1.2.48). Catalysed by threonine aldolase: HLASF_2127.
L-Homoserine <=> L-Aspartate 4-semialdehyde. L-Homoserine + NAD+ <=> L-Aspartate 4-semialdehyde + NADH + H+ (R01773, EC 1.1.1.3). Catalysed by homoserine dehydrogenase: lysC2 (HLASF_0334).
L-Homoserine <=> L-Aspartate 4-semialdehyde. L-Homoserine + NADP+ <=> L-Aspartate 4-semialdehyde + NADPH + H+ (R01775, EC 1.1.1.3). Catalysed by homoserine dehydrogenase: lysC2.
L-Homoserine <=> O-Succinyl-L-homoserine. Succinyl-CoA + L-Homoserine <=> CoA + O-Succinyl-L-homoserine (R01777, EC 2.3.1.46). Catalysed by homoserine O-acetyltransferase/O-succinyltransferase: metA (HLASF_2152).
N-Succinyl-LL-2,6-diaminoheptanedioate <=> LL-2,6-Diaminoheptanedioate. N-Succinyl-LL-2,6-diaminoheptanedioate + H2O <=> Succinate + LL-2,6-Diaminoheptanedioate (R02734, EC 3.5.1.18). Catalysed by succinyl-diaminopimelate desuccinylase: dapE (HLASF_0713).
LL-2,6-Diaminoheptanedioate <=> meso-2,6-Diaminoheptanedioate (R02735, EC 5.1.1.7). Catalysed by diaminopimelate epimerase: dapF (HLASF_0714).
meso-2,6-Diaminoheptanedioate <=> L-Lysine. meso-2,6-Diaminoheptanedioate <=> L-Lysine + CO2 (R00451, EC 4.1.1.20). Catalysed by diaminopimelate decarboxylase: lysA (HLASF_0715).
4-Hydroxyphenylglyoxylate <=> 4-Hydroxybenzaldehyde. 4-Hydroxyphenylglyoxylate <=> 4-Hydroxybenzaldehyde + CO2 (R02672, EC 4.1.1.7). Catalysed by benzoylformate decarboxylase: mdlC (HLASF_1641).
2,3,4,5-Tetrahydrodipicolinate <=> (2S,4S)-4-Hydroxy-2,3,4,5-tetrahydrodipicolinate. 2,3,4,5-Tetrahydrodipicolinate + NAD+ + H2O <=> (2S,4S)-4-Hydroxy-2,3,4,5-tetrahydrodipicolinate + NADH + H+ (R04198, EC 1.17.1.8). Catalysed by 4-hydroxy-tetrahydrodipicolinate reductase: dapB (HLASF_0717).
2,3,4,5-Tetrahydrodipicolinate <=> (2S,4S)-4-Hydroxy-2,3,4,5-tetrahydrodipicolinate. 2,3,4,5-Tetrahydrodipicolinate + NADP+ + H2O <=> (2S,4S)-4-Hydroxy-2,3,4,5-tetrahydrodipicolinate + NADPH + H+ (R04199, EC 1.17.1.8). Catalysed by 4-hydroxy-tetrahydrodipicolinate reductase: dapB.
2,3,4,5-Tetrahydrodipicolinate <=> N-Succinyl-2-L-amino-6-oxoheptanedioate. Succinyl-CoA + 2,3,4,5-Tetrahydrodipicolinate + H2O <=> CoA + N-Succinyl-2-L-amino-6-oxoheptanedioate (R04365, EC 2.3.1.117). Catalysed by 2,3,4,5-tetrahydropyridine-2,6-dicarboxylate N-succinyltransferase: dapD (HLASF_0716).
trans-3-Chloro-2-propene-1-ol <=> trans-3-Chloroallyl aldehyde. trans-3-Chloro-2-propene-1-ol + NAD+ <=> trans-3-Chloroallyl aldehyde + NADH + H+ (R05233, EC 1.1.1.1). Catalysed by alcohol dehydrogenase, propanol-preferring: HLASF_1722.
cis-3-Chloro-2-propene-1-ol <=> cis-3-Chloroallyl aldehyde. cis-3-Chloro-2-propene-1-ol + NAD+ <=> cis-3-Chloroallyl aldehyde + NADH + H+ (R05234, EC 1.1.1.1). Catalysed by alcohol dehydrogenase, propanol-preferring: HLASF_1722.
1-Hydroxymethylnaphthalene <=> 1-Naphthaldehyde. 1-Hydroxymethylnaphthalene + NAD+ <=> 1-Naphthaldehyde + NADH + H+ (R06917, EC 1.1.1.1). Catalysed by alcohol dehydrogenase, propanol-preferring: HLASF_1722.
(2-Naphthyl)methanol <=> 2-Naphthaldehyde. (2-Naphthyl)methanol + NAD+ <=> 2-Naphthaldehyde + NADH + H+ (R06927, EC 1.1.1.1). Catalysed by alcohol dehydrogenase, propanol-preferring: HLASF_1722.
alpha-Oxo-benzeneacetic acid <=> Benzaldehyde. alpha-Oxo-benzeneacetic acid <=> Benzaldehyde + CO2 (R01764, EC 4.1.1.7). Catalysed by benzoylformate decarboxylase: mdlC.
2,4-Diamino-6-nitrotoluene <=> 2,4-Diamino-6-hydroxylaminotoluene (R08034, EC 1.2.7.1). Catalysed by pyruvate ferredoxin oxidoreductase alpha subunit: porA1, korA; pyruvate ferredoxin oxidoreductase beta subunit: porB1, korB; pyruvate ferredoxin oxidoreductase delta subunit: porD; pyruvate ferredoxin oxidoreductase gamma subunit: porG.

Other genes on the map:
HLASF_1922: cupin [K26933; EC 4.2.99.25]

Modules complete in this genome:
F420 biosynthesis, archaea (M00378)
Sulfur reduction, sulfur => sulfide (M00986)

Related pathways:
Glycolysis / Gluconeogenesis; Citrate cycle (TCA cycle); Pentose phosphate pathway; Fructose and mannose metabolism; Ascorbate and aldarate metabolism; Purine metabolism; Glycine, serine and threonine metabolism; Lysine biosynthesis; Lysine degradation; Tyrosine metabolism; Phenylalanine metabolism; Benzoate degradation; Inositol phosphate metabolism; Pyruvate metabolism; Aminobenzoate degradation; Glyoxylate and dicarboxylate metabolism; Methane metabolism; Carbon fixation by Calvin cycle; Other carbon fixation pathways; Vitamin B6 metabolism; Nicotinate and nicotinamide metabolism; Nitrogen metabolism; Sulfur metabolism
